# Biosynthesis of secondary metabolites - Achromobacter sp. 77 (part 1 of 3)
KEGG pathway acho01110
Organism: Achromobacter sp. 77 (Prokaryotes > Bacteria > Betaproteobacteria > Achromobacter)
Derived from the reference map by orthology, which does not show that the pathway is active here.
Only part of this genome's gene assignments is listed here.
Class: Pathway map

## Valine/isoleucine biosynthesis, pyruvate => valine / 2-oxobutanoate => isoleucine (module M00019, complete in this genome)
Step 1: Pyruvate <=> (S)-2-Acetolactate. (S)-2-Acetolactate + CO2 <=> 2 Pyruvate (R00226, EC 2.2.1.6). Catalysed by acetolactate synthase I/II/III large subunit: ilvB (H4P35_00270), H4P35_03560, H4P35_05015, H4P35_10220, H4P35_11885, H4P35_20130, H4P35_20210; acetolactate synthase I/III small subunit: ilvN (H4P35_05020).
Step 2: (S)-2-Acetolactate <=> 3-Hydroxy-3-methyl-2-oxobutanoic acid (R05071, EC 1.1.1.86). Catalysed by ketol-acid reductoisomerase: ilvC (H4P35_05025).
Step 3: 3-Hydroxy-3-methyl-2-oxobutanoic acid <=> (R)-2,3-Dihydroxy-3-methylbutanoate. (R)-2,3-Dihydroxy-3-methylbutanoate + NADP+ <=> 3-Hydroxy-3-methyl-2-oxobutanoic acid + NADPH + H+ (R04440, EC 1.1.1.86). Catalysed by ketol-acid reductoisomerase: ilvC.
  Alternative to steps 2-3: (S)-2-Acetolactate => (R)-2,3-Dihydroxy-3-methylbutanoate. (R)-2,3-Dihydroxy-3-methylbutanoate + NADP+ <=> (S)-2-Acetolactate + NADPH + H+ (R04439, EC 1.1.1.86). Catalysed by ketol-acid reductoisomerase: ilvC.
Step 4: (R)-2,3-Dihydroxy-3-methylbutanoate <=> 3-Methyl-2-oxobutanoic acid. (R)-2,3-Dihydroxy-3-methylbutanoate <=> 3-Methyl-2-oxobutanoic acid + H2O (R04441, EC 4.2.1.9). Catalysed by dihydroxy-acid dehydratase: ilvD (H4P35_03355), ilvD (H4P35_24605).
Step 5: 3-Methyl-2-oxobutanoic acid <=> L-Valine. L-Valine + 2-Oxoglutarate <=> 3-Methyl-2-oxobutanoic acid + L-Glutamate (R01214, EC 2.6.1.42). Catalysed by branched-chain amino acid aminotransferase: H4P35_04525, H4P35_05790.
Step 6: New starting compound: 2-Oxobutanoate <=> (S)-2-Aceto-2-hydroxybutanoate. Pyruvate + 2-Oxobutanoate <=> (S)-2-Aceto-2-hydroxybutanoate + CO2 (R08648, EC 2.2.1.6). Catalysed by acetolactate synthase I/II/III large subunit: ilvB, H4P35_03560, H4P35_05015, H4P35_10220, H4P35_11885, H4P35_20130, H4P35_20210; acetolactate synthase I/III small subunit: ilvN.
Step 7: (S)-2-Aceto-2-hydroxybutanoate <=> (R)-3-Hydroxy-3-methyl-2-oxopentanoate (R05069, EC 1.1.1.86). Catalysed by ketol-acid reductoisomerase: ilvC.
Step 8: (R)-3-Hydroxy-3-methyl-2-oxopentanoate <=> (R)-2,3-Dihydroxy-3-methylpentanoate. (R)-2,3-Dihydroxy-3-methylpentanoate + NADP+ <=> (R)-3-Hydroxy-3-methyl-2-oxopentanoate + NADPH + H+ (R05068, EC 1.1.1.86). Catalysed by ketol-acid reductoisomerase: ilvC.
Step 9: (R)-2,3-Dihydroxy-3-methylpentanoate <=> (S)-3-Methyl-2-oxopentanoic acid. (R)-2,3-Dihydroxy-3-methylpentanoate <=> (S)-3-Methyl-2-oxopentanoic acid + H2O (R05070, EC 4.2.1.9). Catalysed by dihydroxy-acid dehydratase: ilvD.
Step 10: (S)-3-Methyl-2-oxopentanoic acid <=> L-Isoleucine. L-Isoleucine + 2-Oxoglutarate <=> (S)-3-Methyl-2-oxopentanoic acid + L-Glutamate (R02199, EC 2.6.1.42). Catalysed by branched-chain amino acid aminotransferase: H4P35_04525, H4P35_05790.

## Histidine biosynthesis, PRPP => histidine (module M00026, complete in this genome)
Step 1: 5-Phospho-alpha-D-ribose 1-diphosphate <=> 1-(5-Phospho-D-ribosyl)-ATP. 1-(5-Phospho-D-ribosyl)-ATP + Diphosphate <=> ATP + 5-Phospho-alpha-D-ribose 1-diphosphate (R01071, EC 2.4.2.17). Catalysed by ATP phosphoribosyltransferase: H4P35_00865.
Step 2: 1-(5-Phospho-D-ribosyl)-ATP <=> Phosphoribosyl-AMP. 1-(5-Phospho-D-ribosyl)-ATP + H2O <=> Phosphoribosyl-AMP + Diphosphate (R04035, EC 3.6.1.31). Catalysed by phosphoribosyl-ATP pyrophosphohydrolase: H4P35_00825.
Step 3: Phosphoribosyl-AMP <=> 5-(5-Phospho-D-ribosylaminoformimino)-1-(5-phosphoribosyl)-imidazole-4-carboxamide. Phosphoribosyl-AMP + H2O <=> 5-(5-Phospho-D-ribosylaminoformimino)-1-(5-phosphoribosyl)-imidazole-4-carboxamide (R04037, EC 3.5.4.19). Catalysed by phosphoribosyl-AMP cyclohydrolase: hisI (H4P35_00830).
Step 4: 5-(5-Phospho-D-ribosylaminoformimino)-1-(5-phosphoribosyl)-imidazole-4-carboxamide <=> N-(5'-Phospho-D-1'-ribulosylformimino)-5-amino-1-(5''-phospho-D-ribosyl)-4-imidazolecarboxamide (R04640, EC 5.3.1.16). Catalysed by phosphoribosylformimino-5-aminoimidazole carboxamide ribotide isomerase: hisA (H4P35_00840).
Step 5: N-(5'-Phospho-D-1'-ribulosylformimino)-5-amino-1-(5''-phospho-D-ribosyl)-4-imidazolecarboxamide <=> D-erythro-1-(Imidazol-4-yl)glycerol 3-phosphate. N-(5'-Phospho-D-1'-ribulosylformimino)-5-amino-1-(5''-phospho-D-ribosyl)-4-imidazolecarboxamide + L-Glutamine <=> D-erythro-1-(Imidazol-4-yl)glycerol 3-phosphate + 1-(5'-Phosphoribosyl)-5-amino-4-imidazolecarboxamide + L-Glutamate (R04558, EC 4.3.2.10). Catalysed by imidazole glycerol-phosphate synthase subunit HisF: hisF (H4P35_00835); imidazole glycerol-phosphate synthase subunit HisH: hisH (H4P35_00845).
Step 6: D-erythro-1-(Imidazol-4-yl)glycerol 3-phosphate <=> 3-(Imidazol-4-yl)-2-oxopropyl phosphate. D-erythro-1-(Imidazol-4-yl)glycerol 3-phosphate <=> 3-(Imidazol-4-yl)-2-oxopropyl phosphate + H2O (R03457, EC 4.2.1.19). Catalysed by imidazoleglycerol-phosphate dehydratase: hisB (H4P35_00850).
Step 7: 3-(Imidazol-4-yl)-2-oxopropyl phosphate <=> L-Histidinol phosphate. L-Histidinol phosphate + 2-Oxoglutarate <=> 3-(Imidazol-4-yl)-2-oxopropyl phosphate + L-Glutamate (R03243, EC 2.6.1.9). Catalysed by histidinol-phosphate aminotransferase: H4P35_00855, H4P35_07005, H4P35_08735.
Step 8: L-Histidinol phosphate <=> L-Histidinol. L-Histidinol phosphate + H2O <=> L-Histidinol + Orthophosphate (R03013, EC 3.1.3.15). Catalysed by histidinol-phosphatase: hisN (H4P35_26860); histidinol-phosphatase: H4P35_04045.
Step 9: L-Histidinol <=> L-Histidinal. L-Histidinol + NAD+ <=> L-Histidinal + NADH + H+ (R03012, EC 1.1.1.23). Catalysed by histidinol dehydrogenase: hisD (H4P35_00860).
Step 10: L-Histidinal <=> L-Histidine. L-Histidinal + H2O + NAD+ <=> L-Histidine + NADH + H+ (R01163, EC 1.1.1.23). Catalysed by histidinol dehydrogenase: hisD.

## Heme biosynthesis, plants and bacteria, glutamate => heme (module M00121, complete in this genome)
Step 1: L-Glutamate <=> L-Glutamyl-tRNA(Glu). tRNA(Glu) + L-Glutamate + ATP <=> L-Glutamyl-tRNA(Glu) + Diphosphate + AMP (R05578, EC 6.1.1.17). Catalysed by glutamyl-tRNA synthetase: H4P35_02810.
Step 2: L-Glutamyl-tRNA(Glu) <=> (S)-4-Amino-5-oxopentanoate. L-Glutamyl-tRNA(Glu) + NADPH + H+ <=> (S)-4-Amino-5-oxopentanoate + tRNA(Glu) + NADP+ (R04109, EC 1.2.1.70). Catalysed by glutamyl-tRNA reductase: H4P35_24875.
Step 3: (S)-4-Amino-5-oxopentanoate <=> 5-Aminolevulinate. 5-Aminolevulinate <=> (S)-4-Amino-5-oxopentanoate (R02272, EC 5.4.3.8). Catalysed by glutamate-1-semialdehyde 2,1-aminomutase: hemL (H4P35_02580).
Step 4: 5-Aminolevulinate <=> Porphobilinogen. 2 5-Aminolevulinate <=> Porphobilinogen + 2 H2O (R00036, EC 4.2.1.24). Catalysed by porphobilinogen synthase: hemB (H4P35_26505).
Step 5: Porphobilinogen <=> Hydroxymethylbilane. 4 Porphobilinogen + H2O <=> Hydroxymethylbilane + 4 Ammonia (R00084, EC 2.5.1.61). Catalysed by hydroxymethylbilane synthase: hemC (H4P35_07700).
Step 6: Hydroxymethylbilane <=> Uroporphyrinogen III. Hydroxymethylbilane <=> Uroporphyrinogen III + H2O (R03165, EC 4.2.1.75). Catalysed by uroporphyrinogen-III synthase: H4P35_07705.
Step 7: Uroporphyrinogen III <=> Coproporphyrinogen III. Uroporphyrinogen III <=> Coproporphyrinogen III + 4 CO2 (R03197, EC 4.1.1.37). Catalysed by uroporphyrinogen decarboxylase: H4P35_01865.
Step 8: Coproporphyrinogen III <=> Protoporphyrinogen IX. Coproporphyrinogen III + Oxygen <=> Protoporphyrinogen IX + 2 CO2 + 2 H2O (R03220, EC 1.3.3.3). Catalysed by coproporphyrinogen III oxidase: hemF (H4P35_08420). Alternatively: Coproporphyrinogen III + 2 S-Adenosyl-L-methionine <=> Protoporphyrinogen IX + 2 CO2 + 2 L-Methionine + 2 5'-Deoxyadenosine (R06895, EC 1.3.98.3). Catalysed by oxygen-independent coproporphyrinogen III oxidase: hemN (H4P35_09110).
Step 9: Protoporphyrinogen IX => Protoporphyrin. Reaction R03222 or R09489 or R12605.
Step 10: Protoporphyrin <=> Heme. Protoporphyrin + Fe2+ <=> Heme + 2 H+ (R00310, EC 4.98.1.1). Catalysed by protoporphyrin/coproporphyrin ferrochelatase: H4P35_04675.

## Ubiquinone biosynthesis, prokaryotes, chorismate (+ polyprenyl-PP) => ubiquinol (module M00117, complete in this genome)
Step 1: Chorismate <=> 4-Hydroxybenzoate. 4-Hydroxybenzoate + Pyruvate <=> Chorismate (R01302, EC 4.1.3.40). Catalysed by chorismate lyase: H4P35_10490.
Step 2: 4-Hydroxybenzoate + all-trans-Polyprenyl diphosphate <=> 4-Hydroxy-3-polyprenylbenzoate. all-trans-Polyprenyl diphosphate + 4-Hydroxybenzoate <=> 4-Hydroxy-3-polyprenylbenzoate + Diphosphate (R05000, EC 2.5.1.39). Catalysed by 4-hydroxybenzoate polyprenyltransferase: ubiA (H4P35_26330).
Step 3: 4-Hydroxy-3-polyprenylbenzoate <=> 2-Polyprenylphenol. 2-Polyprenylphenol + CO2 <=> 4-Hydroxy-3-polyprenylbenzoate (R04985, EC 4.1.1.98). Catalysed by 4-hydroxy-3-polyprenylbenzoate decarboxylase: ubiD (H4P35_20480); flavin prenyltransferase: H4P35_24855.
Step 4: 2-Polyprenylphenol <=> 2-Polyprenyl-6-hydroxyphenol. 2-Polyprenylphenol + NADPH + H+ + Oxygen <=> 2-Polyprenyl-6-hydroxyphenol + NADP+ + H2O (R08768, EC 1.14.13.240). Catalysed by 2-polyprenylphenol 6-hydroxylase: H4P35_01750.
Step 5: 2-Polyprenyl-6-hydroxyphenol <=> 2-Polyprenyl-6-methoxyphenol. 2-Polyprenyl-6-hydroxyphenol + S-Adenosyl-L-methionine <=> 2-Polyprenyl-6-methoxyphenol + S-Adenosyl-L-homocysteine (R08769, EC 2.1.1.222). Catalysed by 2-polyprenyl-6-hydroxyphenyl methylase / 3-demethylubiquinone-9 3-methyltransferase: ubiG (H4P35_06980).
Step 6: 2-Polyprenyl-6-methoxyphenol <=> 2-Methoxy-6-all-trans-polyprenyl-1,4-benzoquinol. Reaction R12658.
Step 7: 2-Methoxy-6-all-trans-polyprenyl-1,4-benzoquinol <=> 5-Methoxy-2-methyl-3-(all-trans-polyprenyl)benzene-1,4-diol. S-Adenosyl-L-methionine + 2-Methoxy-6-all-trans-polyprenyl-1,4-benzoquinol <=> S-Adenosyl-L-homocysteine + 5-Methoxy-2-methyl-3-(all-trans-polyprenyl)benzene-1,4-diol (R09737, EC 2.1.1.201). Catalysed by demethylmenaquinone methyltransferase / 2-methoxy-6-polyprenyl-1,4-benzoquinol methylase: ubiE (H4P35_02205).
Step 8: 5-Methoxy-2-methyl-3-(all-trans-polyprenyl)benzene-1,4-diol <=> 3-Demethylubiquinol. 5-Methoxy-2-methyl-3-(all-trans-polyprenyl)benzene-1,4-diol + Reduced acceptor + Oxygen <=> 3-Demethylubiquinol + Acceptor + H2O (R12067, EC 1.14.99.60). Catalysed by 3-demethoxyubiquinol 3-hydroxylase: coq7 (H4P35_23005).
Step 9: 3-Demethylubiquinol <=> Ubiquinol. S-Adenosyl-L-methionine + 3-Demethylubiquinol <=> S-Adenosyl-L-homocysteine + Ubiquinol (R12657, EC 2.1.1.64). Catalysed by 2-polyprenyl-6-hydroxyphenyl methylase / 3-demethylubiquinone-9 3-methyltransferase: ubiG.

## Siroheme biosynthesis, glutamyl-tRNA => siroheme (module M00846, complete in this genome)
Step 1: L-Glutamyl-tRNA(Glu) <=> (S)-4-Amino-5-oxopentanoate. Reaction R04109 (H4P35_24875), as in step 2 of module M00121.
Step 2: (S)-4-Amino-5-oxopentanoate <=> 5-Aminolevulinate. Reaction R02272 (hemL), as in step 3 of module M00121.
Step 3: 5-Aminolevulinate <=> Porphobilinogen. Reaction R00036 (hemB), as in step 4 of module M00121.
Step 4: Porphobilinogen <=> Hydroxymethylbilane. Reaction R00084 (hemC), as in step 5 of module M00121.
Step 5: Hydroxymethylbilane <=> Uroporphyrinogen III. Reaction R03165 (H4P35_07705), as in step 6 of module M00121.
Step 6: Uroporphyrinogen III <=> Precorrin 2. 2 S-Adenosyl-L-methionine + Uroporphyrinogen III <=> 2 S-Adenosyl-L-homocysteine + Precorrin 2 (R03194, EC 2.1.1.107). Catalysed by uroporphyrin-III C-methyltransferase / precorrin-2 dehydrogenase / sirohydrochlorin ferrochelatase: cobA (H4P35_20535); uroporphyrin-III C-methyltransferase: cobA (H4P35_15290); uroporphyrin-III C-methyltransferase: H4P35_07710.
Step 7: Precorrin 2 <=> Sirohydrochlorin. Precorrin 2 + NAD+ <=> Sirohydrochlorin + NADH + H+ (R03947, EC 1.3.1.76). Catalysed by uroporphyrin-III C-methyltransferase / precorrin-2 dehydrogenase / sirohydrochlorin ferrochelatase: cobA.
Step 8: Sirohydrochlorin <=> Siroheme. Siroheme + 2 H+ <=> Fe2+ + Sirohydrochlorin (R02864, EC 4.99.1.4). Catalysed by uroporphyrin-III C-methyltransferase / precorrin-2 dehydrogenase / sirohydrochlorin ferrochelatase: cobA.

## Shikimate pathway, phosphoenolpyruvate + erythrose-4P => chorismate (module M00022, complete in this genome)
Step 1: Phosphoenolpyruvate + D-Erythrose 4-phosphate <=> 2-Dehydro-3-deoxy-D-arabino-heptonate 7-phosphate. Phosphoenolpyruvate + D-Erythrose 4-phosphate + H2O <=> 2-Dehydro-3-deoxy-D-arabino-heptonate 7-phosphate + Orthophosphate (R01826, EC 2.5.1.54). Catalysed by 3-deoxy-7-phosphoheptulonate synthase: aroG (H4P35_07795), H4P35_12845.
Step 2: 2-Dehydro-3-deoxy-D-arabino-heptonate 7-phosphate <=> 3-Dehydroquinate. 2-Dehydro-3-deoxy-D-arabino-heptonate 7-phosphate <=> 3-Dehydroquinate + Orthophosphate (R03083, EC 4.2.3.4). Catalysed by 3-dehydroquinate synthase: aroB (H4P35_26460).
Step 3: 3-Dehydroquinate <=> 3-Dehydroshikimate. 3-Dehydroquinate <=> 3-Dehydroshikimate + H2O (R03084, EC 4.2.1.10). Catalysed by 3-dehydroquinate dehydratase II: aroQ (H4P35_02695).
Step 4: 3-Dehydroshikimate <=> Shikimate. Shikimate + NADP+ <=> 3-Dehydroshikimate + NADPH + H+ (R02413, EC 1.1.1.25). Catalysed by shikimate dehydrogenase: aroE (H4P35_02640).
Step 5: Shikimate <=> Shikimate 3-phosphate. ATP + Shikimate <=> ADP + Shikimate 3-phosphate (R02412, EC 2.7.1.71). Catalysed by shikimate kinase: H4P35_26465.
Step 6: Shikimate 3-phosphate <=> 5-O-(1-Carboxyvinyl)-3-phosphoshikimate. Phosphoenolpyruvate + Shikimate 3-phosphate <=> Orthophosphate + 5-O-(1-Carboxyvinyl)-3-phosphoshikimate (R03460, EC 2.5.1.19). Catalysed by 3-phosphoshikimate 1-carboxyvinyltransferase: aroA (H4P35_07015).
Step 7: 5-O-(1-Carboxyvinyl)-3-phosphoshikimate <=> Chorismate. 5-O-(1-Carboxyvinyl)-3-phosphoshikimate <=> Chorismate + Orthophosphate (R01714, EC 4.2.3.5). Catalysed by chorismate synthase: aroC (H4P35_08910).

## Tryptophan biosynthesis, chorismate => tryptophan (module M00023, complete in this genome)
Step 1: Chorismate <=> Anthranilate. Chorismate + Ammonia <=> Anthranilate + Pyruvate + H2O (R00985, EC 4.1.3.27). Catalysed by anthranilate synthase component I: H4P35_01725; anthranilate synthase component II: H4P35_01720. Alternatively: Chorismate + L-Glutamine <=> Anthranilate + Pyruvate + L-Glutamate (R00986, EC 4.1.3.27). Catalysed by anthranilate synthase component I: H4P35_01725; anthranilate synthase component II: H4P35_01720.
Step 2: Anthranilate <=> N-(5-Phospho-D-ribosyl)anthranilate. N-(5-Phospho-D-ribosyl)anthranilate + Diphosphate <=> Anthranilate + 5-Phospho-alpha-D-ribose 1-diphosphate (R01073, EC 2.4.2.18). Catalysed by anthranilate phosphoribosyltransferase: trpD (H4P35_01715).
Step 3: N-(5-Phospho-D-ribosyl)anthranilate <=> 1-(2-Carboxyphenylamino)-1-deoxy-D-ribulose 5-phosphate (R03509, EC 5.3.1.24). Catalysed by phosphoribosylanthranilate isomerase: H4P35_09000.
Step 4: 1-(2-Carboxyphenylamino)-1-deoxy-D-ribulose 5-phosphate <=> Indoleglycerol phosphate. 1-(2-Carboxyphenylamino)-1-deoxy-D-ribulose 5-phosphate <=> Indoleglycerol phosphate + CO2 + H2O (R03508, EC 4.1.1.48). Catalysed by indole-3-glycerol phosphate synthase: trpC (H4P35_01710).
Step 5: Indoleglycerol phosphate <=> L-Tryptophan. L-Serine + Indoleglycerol phosphate <=> L-Tryptophan + D-Glyceraldehyde 3-phosphate + H2O (R02722, EC 4.2.1.20). Catalysed by tryptophan synthase alpha chain: H4P35_05890; tryptophan synthase beta chain: trpB (H4P35_05885).

## Glyoxylate cycle (module M00012, complete in this genome)
Step 1: Acetyl-CoA + Oxaloacetate <=> Citrate. Citrate + CoA <=> Acetyl-CoA + H2O + Oxaloacetate (R00351, EC 2.3.3.1, 2.3.3.5). Catalysed by citrate synthase: H4P35_06380, H4P35_14085, H4P35_24820; 2-methylcitrate synthase: prpC (H4P35_06335).
Step 2: Citrate <=> cis-Aconitate. Citrate <=> cis-Aconitate + H2O (R01325, EC 4.2.1.3). Catalysed by aconitate hydratase 2 / 2-methylisocitrate dehydratase: acnB (H4P35_17185); aconitate hydratase A / 2-methylisocitrate dehydratase: acnA (H4P35_17210), acnA (H4P35_19060), acnA (H4P35_21320).
Step 3: cis-Aconitate <=> Isocitrate. Isocitrate <=> cis-Aconitate + H2O (R01900, EC 4.2.1.3). Catalysed by aconitate hydratase 2 / 2-methylisocitrate dehydratase: acnB; aconitate hydratase A / 2-methylisocitrate dehydratase: acnA.
Step 4: Isocitrate <=> Glyoxylate. Isocitrate <=> Succinate + Glyoxylate (R00479, EC 4.1.3.1). Catalysed by isocitrate/methylisocitrate lyase: aceA (H4P35_16930).
Step 5: Acetyl-CoA + Glyoxylate <=> (S)-Malate. (S)-Malate + CoA <=> Acetyl-CoA + H2O + Glyoxylate (R00472, EC 2.3.3.9). Catalysed by malate synthase: H4P35_26355.
Step 6: (S)-Malate <=> Oxaloacetate. (S)-Malate + NAD+ <=> Oxaloacetate + NADH + H+ (R00342, EC 1.1.1.37). Catalysed by malate dehydrogenase: H4P35_06345.

## Threonine biosynthesis, aspartate => homoserine => threonine (module M00018, complete in this genome)
Step 1: L-Aspartate <=> 4-Phospho-L-aspartate. ATP + L-Aspartate <=> ADP + 4-Phospho-L-aspartate (R00480, EC 2.7.2.4). Catalysed by aspartate kinase: H4P35_17680.
Step 2: 4-Phospho-L-aspartate <=> L-Aspartate 4-semialdehyde. L-Aspartate 4-semialdehyde + Orthophosphate + NADP+ <=> 4-Phospho-L-aspartate + NADPH + H+ (R02291, EC 1.2.1.11). Catalysed by aspartate-semialdehyde dehydrogenase: asd (H4P35_08975).
Step 3: L-Aspartate 4-semialdehyde <=> L-Homoserine. L-Homoserine + NAD+ <=> L-Aspartate 4-semialdehyde + NADH + H+ (R01773, EC 1.1.1.3). Catalysed by homoserine dehydrogenase: H4P35_07755. Alternatively: L-Homoserine + NADP+ <=> L-Aspartate 4-semialdehyde + NADPH + H+ (R01775, EC 1.1.1.3). Catalysed by homoserine dehydrogenase: H4P35_07755.
Step 4: L-Homoserine <=> O-Phospho-L-homoserine. ATP + L-Homoserine <=> ADP + O-Phospho-L-homoserine (R01771, EC 2.7.1.39). Catalysed by homoserine kinase type II: H4P35_08860.
Step 5: O-Phospho-L-homoserine <=> L-Threonine. O-Phospho-L-homoserine + H2O <=> L-Threonine + Orthophosphate (R01466, EC 4.2.3.1). Catalysed by threonine synthase: H4P35_06060, H4P35_07760.

## Leucine biosynthesis, 2-oxoisovalerate => 2-oxoisocaproate (module M00432, complete in this genome)
Step 1: 3-Methyl-2-oxobutanoic acid + Acetyl-CoA <=> alpha-Isopropylmalate. alpha-Isopropylmalate + CoA <=> Acetyl-CoA + 3-Methyl-2-oxobutanoic acid + H2O (R01213, EC 2.3.3.13). Catalysed by 2-isopropylmalate synthase: leuA (H4P35_00610).
Step 2: alpha-Isopropylmalate <=> (2R,3S)-3-Isopropylmalate. alpha-Isopropylmalate <=> 2-Isopropylmaleate + H2O (R03968, EC 4.2.1.33). Catalysed by 3-isopropylmalate/(R)-2-methylmalate dehydratase large subunit: leuC (H4P35_08960), H4P35_10455, H4P35_23490, leuC (H4P35_25915); 3-isopropylmalate/(R)-2-methylmalate dehydratase small subunit: leuD (H4P35_08965), H4P35_10460, leuD (H4P35_25910). Then: (2R,3S)-3-Isopropylmalate <=> 2-Isopropylmaleate + H2O (R04001, EC 4.2.1.33). Catalysed by 3-isopropylmalate/(R)-2-methylmalate dehydratase large subunit: leuC, H4P35_10455, H4P35_23490; 3-isopropylmalate/(R)-2-methylmalate dehydratase small subunit: leuD, H4P35_10460.
Step 3: (2R,3S)-3-Isopropylmalate => 4-Methyl-2-oxopentanoate. (2R,3S)-3-Isopropylmalate + NAD+ <=> (2S)-2-Isopropyl-3-oxosuccinate + NADH + H+ (R04426, EC 1.1.1.85). Catalysed by 3-isopropylmalate dehydrogenase: leuB (H4P35_08970), H4P35_23750. Then: 4-Methyl-2-oxopentanoate + CO2 <=> (2S)-2-Isopropyl-3-oxosuccinate (R01652). Non-enzymatic.

## dTDP-L-Rha biosynthesis, Glc-1P => dTDP-L-Rha (module M00793, complete in this genome)
Step 1: D-Glucose 1-phosphate <=> dTDP-glucose. dTTP + D-Glucose 1-phosphate <=> Diphosphate + dTDP-glucose (R02328, EC 2.7.7.24). Catalysed by glucose-1-phosphate thymidylyltransferase: rfbA (H4P35_26255).
Step 2: dTDP-glucose <=> dTDP-4-oxo-6-deoxy-D-glucose. dTDP-glucose <=> dTDP-4-oxo-6-deoxy-D-glucose + H2O (R06513, EC 4.2.1.46). Catalysed by dTDP-glucose 4,6-dehydratase: rfbB (H4P35_26260).
Step 3: dTDP-4-oxo-6-deoxy-D-glucose <=> dTDP-4-dehydro-beta-L-rhamnose (R06514, EC 5.1.3.13). Catalysed by dTDP-4-dehydrorhamnose 3,5-epimerase: H4P35_10615, rfbC (H4P35_26250).
Step 4: dTDP-4-dehydro-beta-L-rhamnose <=> dTDP-L-rhamnose. dTDP-L-rhamnose + NADP+ <=> dTDP-4-dehydro-beta-L-rhamnose + NADPH + H+ (R02777, EC 1.1.1.133). Catalysed by dTDP-4-dehydrorhamnose reductase: rfbD (H4P35_26070), H4P35_26190.

## Phenylalanine biosynthesis, chorismate => phenylpyruvate => phenylalanine (module M00024, complete in this genome)
Step 1: Chorismate <=> Prephenate (R01715, EC 5.4.99.5). Catalysed by chorismate mutase / prephenate dehydratase: pheA (H4P35_07000).
Step 2: Prephenate <=> Phenylpyruvate. Prephenate <=> Phenylpyruvate + H2O + CO2 (R01373, EC 4.2.1.51). Catalysed by chorismate mutase / prephenate dehydratase: pheA.
Step 3: Phenylpyruvate <=> L-Phenylalanine. L-Phenylalanine + 2-Oxoglutarate <=> Phenylpyruvate + L-Glutamate (R00694, EC 2.6.1.1, 2.6.1.57, 2.6.1.9). Catalysed by aspartate aminotransferase: H4P35_11815, H4P35_13710, H4P35_19165, H4P35_24180; histidinol-phosphate aminotransferase: H4P35_00855, H4P35_07005, H4P35_08735; aromatic-amino-acid transaminase: H4P35_15635.

## Photorespiration (module M00532, partly present)
Step 1: D-Ribulose 1,5-bisphosphate <=> 2-Phosphoglycolate + 3-Phospho-D-glycerate. Reaction R03140.
Step 2: 2-Phosphoglycolate <=> Glycolate. 2-Phosphoglycolate + H2O <=> Glycolate + Orthophosphate (R01334, EC 3.1.3.18). Catalysed by phosphoglycolate phosphatase: H4P35_01730, H4P35_05935, H4P35_14255, H4P35_25285.
Step 3: Glycolate + Oxygen <=> Glyoxylate + Hydrogen peroxide (R00475, EC 1.1.3.15). Catalysed by glycolate dehydrogenase FAD-linked subunit: H4P35_07805; glycolate dehydrogenase FAD-binding subunit: glcE (H4P35_07810); glycolate dehydrogenase iron-sulfur subunit: glcF (H4P35_07815).
Step 4: Hydrogen peroxide <=> Oxygen. 2 Hydrogen peroxide <=> Oxygen + 2 H2O (R00009, EC 1.11.1.6). Catalysed by catalase: H4P35_00425, H4P35_14450, H4P35_27055.
Step 5: From the product of step 3: Glyoxylate + L-Glutamate <=> 2-Oxoglutarate + Glycine. Glycine + 2-Oxoglutarate <=> Glyoxylate + L-Glutamate (R00372, EC 2.6.1.44). Catalysed by alanine-glyoxylate transaminase / serine-glyoxylate transaminase / serine-pyruvate transaminase: H4P35_10190, H4P35_11735.
  Alternative to step 5: Glyoxylate => Glycine. L-Alanine + Glyoxylate <=> Pyruvate + Glycine (R00369, EC 2.6.1.44). Catalysed by alanine-glyoxylate transaminase / serine-glyoxylate transaminase / serine-pyruvate transaminase: H4P35_10190, H4P35_11735.
Step 6: Glycine <=> L-Serine. 5,10-Methylenetetrahydrofolate + Glycine + H2O <=> Tetrahydrofolate + L-Serine (R00945, EC 2.1.2.1). Catalysed by glycine hydroxymethyltransferase: H4P35_02930.
Step 7: L-Serine + Glyoxylate <=> Hydroxypyruvate + Glycine (R00588, EC 2.6.1.45). Catalysed by alanine-glyoxylate transaminase / serine-glyoxylate transaminase / serine-pyruvate transaminase: H4P35_10190, H4P35_11735.
Step 8: Hydroxypyruvate <=> D-Glycerate. D-Glycerate + NAD+ <=> Hydroxypyruvate + NADH + H+ (R01388, EC 1.1.1.81). Catalysed by glyoxylate/hydroxypyruvate/2-ketogluconate reductase: H4P35_24235; glyoxylate/hydroxypyruvate reductase: H4P35_00110, H4P35_03295, H4P35_10170. Alternatively: D-Glycerate + NADP+ <=> Hydroxypyruvate + NADPH + H+ (R01392, EC 1.1.1.79, 1.1.1.81). Catalysed by glyoxylate/hydroxypyruvate/2-ketogluconate reductase: H4P35_24235; glyoxylate/hydroxypyruvate reductase: H4P35_00110, H4P35_03295, H4P35_10170.
Step 9: D-Glycerate <=> 3-Phospho-D-glycerate. Reaction R01514.
Step 10: From the product of step 7: Glycine <=> Ammonia. Glycine + Tetrahydrofolate + NAD+ <=> 5,10-Methylenetetrahydrofolate + Ammonia + CO2 + NADH + H+ (R01221, EC 1.4.1.27). Catalysed by glycine cleavage system P protein (glycine dehydrogenase): gcvP (H4P35_23085); dihydrolipoyl dehydrogenase: lpdA (H4P35_06465), lpdA (H4P35_10260), lpdA (H4P35_10560), H4P35_12325, lpdA (H4P35_24595); glycine cleavage system T protein (aminomethyltransferase): gcvT (H4P35_23095); glycine cleavage system H protein: gcvH (H4P35_23090).

## Riboflavin biosynthesis, plants and bacteria, GTP => riboflavin/FMN/FAD (module M00125, partly present)
Step 1: GTP <=> 2,5-Diamino-6-(5-phospho-D-ribosylamino)pyrimidin-4(3H)-one. GTP + 4 H2O <=> Formate + 2,5-Diamino-6-(5-phospho-D-ribosylamino)pyrimidin-4(3H)-one + 2 Orthophosphate (R00425, EC 3.5.4.25). Catalysed by GTP cyclohydrolase II: H4P35_13435; 3,4-dihydroxy 2-butanone 4-phosphate synthase / GTP cyclohydrolase II: H4P35_22690.
Step 2: 2,5-Diamino-6-(5-phospho-D-ribosylamino)pyrimidin-4(3H)-one <=> 5-Amino-6-(5'-phosphoribosylamino)uracil. 2,5-Diamino-6-(5-phospho-D-ribosylamino)pyrimidin-4(3H)-one + H2O <=> 5-Amino-6-(5'-phosphoribosylamino)uracil + Ammonia (R03459, EC 3.5.4.26). Catalysed by diaminohydroxyphosphoribosylaminopyrimidine deaminase / 5-amino-6-(5-phosphoribosylamino)uracil reductase: ribD (H4P35_02950).
Step 3: 5-Amino-6-(5'-phosphoribosylamino)uracil <=> 5-Amino-6-(5'-phospho-D-ribitylamino)uracil. 5-Amino-6-(5'-phospho-D-ribitylamino)uracil + NADP+ <=> 5-Amino-6-(5'-phosphoribosylamino)uracil + NADPH + H+ (R03458, EC 1.1.1.193). Catalysed by diaminohydroxyphosphoribosylaminopyrimidine deaminase / 5-amino-6-(5-phosphoribosylamino)uracil reductase: ribD.
Step 4: 5-Amino-6-(5'-phospho-D-ribitylamino)uracil <=> 5-Amino-6-(1-D-ribitylamino)uracil. Reaction R07280.
Step 5: New starting compound: D-Ribulose 5-phosphate <=> L-3,4-Dihydroxybutan-2-one 4-phosphate. D-Ribulose 5-phosphate <=> L-3,4-Dihydroxybutan-2-one 4-phosphate + Formate (R07281, EC 4.1.99.12). Catalysed by 3,4-dihydroxy 2-butanone 4-phosphate synthase: H4P35_00250; 3,4-dihydroxy 2-butanone 4-phosphate synthase / GTP cyclohydrolase II: H4P35_22690.
Step 6: 5-Amino-6-(1-D-ribitylamino)uracil + L-3,4-Dihydroxybutan-2-one 4-phosphate <=> 6,7-Dimethyl-8-(D-ribityl)lumazine. 5-Amino-6-(1-D-ribitylamino)uracil + L-3,4-Dihydroxybutan-2-one 4-phosphate <=> 6,7-Dimethyl-8-(D-ribityl)lumazine + 2 H2O + Orthophosphate (R04457, EC 2.5.1.78). Catalysed by 6,7-dimethyl-8-ribityllumazine synthase: H4P35_22685.
Step 7: 6,7-Dimethyl-8-(D-ribityl)lumazine <=> Riboflavin. 2 6,7-Dimethyl-8-(D-ribityl)lumazine <=> Riboflavin + 5-Amino-6-(1-D-ribitylamino)uracil (R00066, EC 2.5.1.9). Catalysed by riboflavin synthase: H4P35_10135.
Step 8: Riboflavin <=> FMN. ATP + Riboflavin <=> ADP + FMN (R00549, EC 2.7.1.26). Catalysed by riboflavin kinase / FMN adenylyltransferase: H4P35_15835.
Step 9: FMN <=> FAD. ATP + FMN <=> Diphosphate + FAD (R00161, EC 2.7.7.2). Catalysed by riboflavin kinase / FMN adenylyltransferase: H4P35_15835.

## C5 isoprenoid biosynthesis, non-mevalonate pathway (module M00096, partly present)
Step 1: D-Glyceraldehyde 3-phosphate + Pyruvate <=> 1-Deoxy-D-xylulose 5-phosphate. Pyruvate + D-Glyceraldehyde 3-phosphate <=> 1-Deoxy-D-xylulose 5-phosphate + CO2 (R05636, EC 2.2.1.7). Catalysed by 1-deoxy-D-xylulose-5-phosphate synthase: dxs (H4P35_07485).
Step 2: 1-Deoxy-D-xylulose 5-phosphate <=> 2-C-Methyl-D-erythritol 4-phosphate. 2-C-Methyl-D-erythritol 4-phosphate + NADP+ <=> 1-Deoxy-D-xylulose 5-phosphate + NADPH + H+ (R05688, EC 1.1.1.267). Catalysed by 1-deoxy-D-xylulose-5-phosphate reductoisomerase: H4P35_11030.
Step 3: 2-C-Methyl-D-erythritol 4-phosphate <=> 4-(Cytidine 5'-diphospho)-2-C-methyl-D-erythritol. 2-C-Methyl-D-erythritol 4-phosphate + CTP <=> 4-(Cytidine 5'-diphospho)-2-C-methyl-D-erythritol + Diphosphate (R05633, EC 2.7.7.60). Catalysed by 2-C-methyl-D-erythritol 4-phosphate cytidylyltransferase: H4P35_05665.
